EMBL GEMs Coprococcus eutactus ATCC 27759: NAD Metabolism
Organism: Coprococcus eutactus ATCC 27759
3 reactions and 2 genes.
The model file names no subsystems; reactions are grouped by the subsystem or pathway that their identifiers have in BiGG, VMH, KEGG or MetaCyc, so a group may be only a fragment of its pathway.

1. Nicotinate-mononucleotide adenylyltransferase, EC 6.3.5.1
   ATP + Deamino-NAD+ + L-Glutamine + H2O → AMP + L-Glutamate + H+ + NAD+ + Diphosphate  (cytosol)
   Genes: NQ536_RS12030

2. Nicotinamide ribonucleotide phosphohydrolase, EC 3.1.3.5
   H2O + NMN → Phosphate + N Ribosylnicotinamide C11H15N2O5  (cytosol)

3. Purine nucleoside phosphorylase, EC 2.4.2.1
   Phosphate + N Ribosylnicotinamide C11H15N2O5 ⇌ H+ + Nicotinamide + Alpha-D-Ribose 1-phosphate  (cytosol)
   Genes: NQ536_RS06730

Genes: NQ536_RS12030, NQ536_RS06730